One subsystem of Lactobacillus crispatus SJ-3C-US (Tjmoutinho/Lactobacillus), a genome-scale metabolic model of Lactobacillus crispatus: 15 reactions and 13 genes.
The model file names no subsystems; reactions are grouped by the subsystem or pathway that their identifiers have in BiGG, VMH, KEGG or MetaCyc, so a group may be only a fragment of its pathway.

reaction | equation | compartment | EC | gene rule | PMID
ATP:L-aspartate 4-phosphotransferase | ATP + L-Aspartate <=> ADP + 4-Phospho-L-aspartate | cytosol | 2.7.2.4 | 575598_._3_._peg_._11 | -
L-Aspartate-4-semialdehyde:NADP+ oxidoreductase (phosphorylating) | NADPH + H+ + 4-Phospho-L-aspartate => NADP + Phosphate + L-Aspartate4-semialdehyde | cytosol | 1.2.1.11 | 575598_._3_._peg_._691 or 575598_._3_._peg_._691 | -
L-Homoserine:NAD+ oxidoreductase | NAD + L-Homoserine <=> NADH + H+ + L-Aspartate4-semialdehyde | cytosol | 1.1.1.3 | 575598_._3_._peg_._9 or 575598_._3_._peg_._9 | -
L-Homoserine:NADP+ oxidoreductase | NADP + L-Homoserine <=> NADPH + H+ + L-Aspartate4-semialdehyde | cytosol | 1.1.1.3 | 575598_._3_._peg_._9 or 575598_._3_._peg_._9 | -
ATP:(R)-glycerate 3-phosphotransferase | ATP + Glycerate <=> ADP + H+ + 3-Phosphoglycerate | cytosol | 2.7.1.31 | 575598_._3_._peg_._544 or 575598_._3_._peg_._1111 | -
5,10-Methylenetetrahydrofolate:glycine hydroxymethyltransferase | H2O + Glycine + 5-10-Methylenetetrahydrofolate <=> L-Serine + Tetrahydrofolate | cytosol | 2.1.2.1 | 575598_._3_._peg_._1289 | -
L-serine ammonia-lyase | L-Serine => NH3 + Pyruvate | cytosol | 4.2.1.13, 4.3.1.17, 4.3.1.19 | 575598_._3_._peg_._181 and 575598_._3_._peg_._182 | -
D-Glycerate:NADP+ 2-oxidoreductase | NADP + Glycerate <=> NADPH + H+ + Hydroxypyruvate | cytosol | 1.1.1.79, 1.1.1.81 | 575598_._3_._peg_._1189 or 575598_._3_._peg_._1189 | -
D-Glycerate:NAD+ 2-oxidoreductase | NAD + Glycerate <=> NADH + H+ + Hydroxypyruvate | cytosol | 1.1.1.26, 1.1.1.29, 1.1.1.81 | 575598_._3_._peg_._1189 or 575598_._3_._peg_._1189 or 575598_._3_._peg_._1189 | -
ATP:L-homoserine O-phosphotransferase | ATP + L-Homoserine <=> ADP + H+ + O-Phospho-L-homoserine | cytosol | 2.7.1.39 | 575598_._3_._peg_._8 | -
O-phospho-L-homoserine phosphate-lyase (adding water;L-threonine-forming) | H2O + O-Phospho-L-homoserine => Phosphate + L-Threonine | cytosol | 4.2.3.1, 4.2.99.2 | 575598_._3_._peg_._10 | -
rxn12191 | NADP + Choline <=> NADPH + H+ + Betaine aldehyde | cytosol | 1.1.1.-, 1.1.1.1 | 575598_._3_._peg_._1715 or 575598_._3_._peg_._1716 | -
choline dehydrogenase | NAD + Choline <=> NADH + H+ + Betaine aldehyde | cytosol | 1.1.1.1 | 575598_._3_._peg_._1715 or 575598_._3_._peg_._1716 | -
(R)-1-Aminopropan-2-ol:NAD+ oxidoreductase | NAD + 1-Aminopropan-2-ol => NADH + H+ + Aminoacetone | cytosol | 1.1.1.75 | - | -
Aminoacetone:oxygen oxidoreductase(deaminating)(flavin-containing) | H2O + O2 + Aminoacetone => NH3 + H2O2 + 2-Oxopropanal | cytosol | 1.4.3.21, 1.4.3.4 | - | -

Genes: 575598_._3_._peg_._181, 575598_._3_._peg_._182, 575598_._3_._peg_._11, 575598_._3_._peg_._544, 575598_._3_._peg_._1111, 575598_._3_._peg_._1289, 575598_._3_._peg_._9, 575598_._3_._peg_._691, 575598_._3_._peg_._1189, 575598_._3_._peg_._8, 575598_._3_._peg_._1715, 575598_._3_._peg_._1716, 575598_._3_._peg_._10

Subsystem: Glycine, serine and threonine metabolism